One subsystem of 563192.3 (emmamglass/ProbioticsAndWomensHealth), a genome-scale metabolic model of Bilophila wadsworthia 3_1_6: 4 reactions and 13 genes.
The model file names no subsystems; reactions are grouped by the subsystem or pathway that their identifiers have in BiGG, VMH, KEGG or MetaCyc, so a group may be only a fragment of its pathway.
Gene identifiers with a prefix, such as pca:Pcar_2506, appear to be sequence matches in KEGG and can belong to other species.

reaction | equation | compartment | EC | gene rule | PMID
primary_alcohol:NAD+ oxidoreductase | 1-Alcohol + NAD ⇌ NADH + H+ + RCHO | cytosol | 1.1.1.1, 1.1.1.71 | pca:Pcar_2506 or sgy:Sgly_1635 or dpr:Despr_1637 or toc:Toce_0214 or caby:Cabys_569 or dma:DMR_01890 or dtu:Dtur_0334 or mta:Moth_1911 or hbo:Hbor_38140 | -
Acetyl-Coa C-Acyltransferase, Putative / 3-Ketoacyl-Coa Thiolase, Putative | 2 Acetyl-CoA ⇌ CoA + Acetoacetyl-CoA | cytosol | 2.3.1.9 | cbk:CLL_A0490 | -
Butanoyl-CoA:oxygen 2-oxidoreductase | FAD + Butyryl-CoA ⇌ Crotonyl-CoA + FADH2 | cytosol | 1.3.3.6, 1.3.8.1, 1.3.99.- | tfr:BR63_10710 | -
Probable Enoyl-Coa Hydratase/Isomerase | H2O + Crotonyl-CoA ⇌ (S)-3-Hydroxybutyryl-CoA | cytosol | 4.2.1.-, 4.2.1.17, 4.2.1.55 | sted:SPTER_49590 or dex:HWD60_13890 | -

Subsystem: Fatty Acid Degradation